One subsystem of 1720294.6 (emmamglass/ProbioticsAndWomensHealth), a genome-scale metabolic model of Eisenbergiella massiliensis: 6 reactions and 1 gene.
The model file names no subsystems; reactions are grouped by the subsystem or pathway that their identifiers have in BiGG, VMH, KEGG or MetaCyc, so a group may be only a fragment of its pathway.
The model names genes by KEGG entries, such as bpro:PMF13cell1_03608. These are probably homologs, not this organism's own genes.

reaction | equation | compartment | EC | gene rule | PMID
2-(2'-methylthio)ethylmalate hydroxymutase | 2-(2'-Methylthio)ethylmalate ⇌ 3-(2'-Methylthio)ethylmalate | cytosol | 5.4.4.- | bpro:PMF13cell1_03608 | -
2-(3'-methylthio)heptylmalate hydroxymutase | 2-(7'-Methylthio)heptylmalate ⇌ 3-(7'-Methylthio)heptylmalate | cytosol | 5.4.4.- | bpro:PMF13cell1_03608 | -
2-(3'-methylthio)butylmalate hydroxymutase | 2-(4'-Methylthio)butylmalate ⇌ 3-(4'-Methylthio)butylmalate | cytosol | 5.4.4.- | bpro:PMF13cell1_03608 | -
2-(3'-methylthio)pentylmalate hydroxymutase | 2-(5'-Methylthio)pentylmalate ⇌ 3-(5'-Methylthio)pentylmalate | cytosol | 5.4.4.- | bpro:PMF13cell1_03608 | -
2-(3'-methylthio)hexylmalate hydroxymutase | 2-(6'-Methylthio)hexylmalate ⇌ 3-(6'-Methylthio)hexylmalate | cytosol | 5.4.4.- | bpro:PMF13cell1_03608 | -
2-(3'-methylthio)propylmalate hydroxymutase | 2-(3'-Methylthio)propylmalate ⇌ 3-(3'-Methylthio)propylmalate | cytosol | 5.4.4.- | bpro:PMF13cell1_03608 | -

Subsystem: Glucosinolate biosynthesis